Exchange and demand reactions in Escherichia coli str. K-12 substr. MG1655
Subsystem of Merged_Matrix_Aarash_Sampling (opencobra/cobratoolbox), a genome-scale metabolic model of Escherichia coli str. K-12 substr. MG1655. It holds 820 reactions.

Boundary reactions, no compartment, leaves the system: AcpS_mono; Ala_RS_tetra; AmiB_mono; ApaG_mono; ApaH_mono; ArgS_mono; AroB_mono; AroC_mono; AroE_mono; AroK_mono; Asn_RS_dim; Asp_RS_dim; Bdm_mono; Cmk_mono; CobC_mono; CysS_mono; DamX_mono; Dam_mono; DapD_mono; DedA_mono; Def_mono; DnaG_mono; DnaJ_dim; DnaK_mono.ATP; DsbC_mono; Dtd_dim; Dus_gen; EF-G.GTP; EF-Ts; EF-Tu.GTP; ElaC_mono; Era_dim.GDP; Era_dim.GTP; FabD_mono; FabG_mono; FabH_mono; FecR_mono; Fis_mono; FkpB_mono; FliA_mono; FliY_mono; FliZ_mono; Fmt_mono; FtsH_mono; GarK_mono; GarL_mono; GarP_mono; GarR_mono; GidA_mono; GidB_mono; GlnD_mono; GlnS_mono; GltX_mono; Gly_RS_tetra; Gph_mono; GreA_mono; GreB_mono; GroEL.(7)ADP.cisGroES; GroEL.(7)ADP.transGroES; GrpE_dim; GshB_mono; HepA_mono; HflC_mono; HflK_mono; HflX_mono; Hfq_mono; His_RS_dim; HolA_mono; HolD_mono; IF1; IF2-GTP; IF3; IhfA_mono; IhfB_mono; IleS_mono; IscA_tetra; IscR_mono; IscS_dim_S-SH; IspH_mono; KsgA_mono; LeuS_mono; Lhr_mono; LspA_mono; LysII_RS_dim; LysI_RS_dim; Map_mono; MepA_mono; Met_RS_dim; Mfd_mono; MiaA_dim; MiaB_mono; MreB_mono; MreC_mono; MreD_mono; MutL_mono; MutM_mono; NadD_mono; NfsA_mono; NlpD_mono; Npr_mono; NusA_mono; NusB_mono; NusG_mono; Orn_dim; PanF_mono; PdxA_mono; PdxB_mono; PdxH_mono; PdxJ_mono; PdxY_mono; PheM_mono; Phe_RS_tetra; PlsX_mono; PriB_mono; PrmA_mono; PrmB_mono; PrmC_mono; Pro_RS_dim; PtsN_mono; PyrG_mono; QueA_mono; QueF_dim; RF1_mono; RF2_mono; RF3_mono.GDP; RNase_BN_dim; RNase_E_tetra; RNase_G_dim; RNase_Gen; RNase_III_dim; RNase_P_cplx; RNase_T_dim; RNase_m16; RNase_m23; RbfA_mono; Rbn_mono; RecG_mono; RecJ_mono; RecO_mono; RhoL_mono; Rho_hexa; RibD_mono; RibE_mono; RibF_mono; RimI_mono; RimJ_mono; RimK_mono; RimL_mono; RimM_mono; RlmB_dim.
Boundary reactions, no compartment, leaves the system: RlpB_mono; RluA_mono; RluB_mono; RluC_mono; RluD_mono; Rnb_mono; Rnc_mono; Rnd_mono; Rnr_mono; Rpe_mono; RpoD_mono; RpoE_mono; RpoH_mono; RpoN_mono; RpoS_mono; RpoZ_mono; Rrf_mono; RrmA_dim; RrmJ_mono; RseA_mono; RseB_mono; RseC_mono; RsmB_mono; RsmC_mono; RsuA_mono; RumA_mono; RumB_mono; SecE_mono; SecY_mono; SelA_deca; SelB.GTP.sec_tRNA; Ser_RS_dim; SpoT_mono; SurA_mono; TadA_dim; Tgt_hexa; ThiI_mono; Thr_RS_dim; TilS_mono; Tpr_mono; TrmA_mono; TrmC_mono; TrmD_dim; TrmE_dim; TrmH_dim; TrmU_mono; Trp_RS_dim; TruA_dim; TruB_mono; TruD_mono; Tyr_RS_dim; Usg_mono; ValS_mono; YadB_mono; YajC_mono; YbaD_mono; YbbB_dim; YbjC_mono; YbjN_mono; YbjO_mono; YccK_mono; YceD_mono; YdaO_mono; YecN_mono; YecO_mono; YecP_mono; YfcA_mono; YfcL_mono; YfcM_mono; YfhB_mono; YfiH_mono; YggH_mono; YggJ_mono; YggL_mono; YhbC_mono; YhbG_mono; YhbH_mono; YhbJ_mono; YhdE_mono; YhdT_mono; YheLMN_cplx; YheO_mono; YhhP_mono; YicR_mono; YihX_mono; YiiD_mono; YjbC_mono; YjeB_mono; YjeE_mono; YjeF_mono; YjjG_mono; YmfB_mono; YmfC_mono; YqcA_mono; YqcB_mono; YqcC_mono; YrdB_mono; YrdC_mono; YrdD_mono; ala1_tRNA; ala2_tRNA; arg1_tRNA; argU_tRNA; argW_tRNA; argX_tRNA; asn1_tRNA; asp1_tRNA; cysT_tRNA; degradosome; fmet_tRNA_met; gln1_tRNA; gln2_tRNA; glu1_tRNA; gly1_tRNA; glyT_tRNA; glyU_tRNA; hRNAP; hisR_tRNA; ile1_tRNA; ile2_tRNA; leu1_tRNA; leu2_tRNA; leuU_tRNA; leuW_tRNA; leuZ_tRNA; lys1_tRNA; met1_tRNA; phe1_tRNA; pro1_tRNA; pro2_tRNA; proL_tRNA; proM_tRNA; rib_30_ini; rib_50; rrfD; ser1_tRNA; ser2_tRNA; ser3_tRNA; serT_tRNA; serV_tRNA; thr1_tRNA; thr2_tRNA; thr3_tRNA; thrU_tRNA; transGroES_hepta; trpT_tRNA; tyr1_tRNA; val1_tRNA; val2_tRNA; val3_tRNA.
Boundary reactions, no compartment, leaves the system: MeT_16S_1402; MeT_16S_1407; MeT_16S_1516; MeT_16S_527; MeT_16S_966; DU_23S_2449; MeT_23S_1618; MeT_23S_1835; MeT_23S_1962; MeT_23S_2030; MeT_23S_2069; MeT_23S_2445; MeT_23S_2498; MeT_23S_2503; AcT_EF-TU; MeT_EF-TU; MeT_L16; MeT_L33; MeT_L7/L12; AceB_mono; AceK_mono; AckA_mono; AcnA_mono; AcnB_mono; AdhE_mono; Adk_mono; AnsA_mono; ArgA_mono; ArgB_mono; ArgC_mono; ArgD_mono; ArgE_mono; ArgF_mono; ArgG_mono; ArgH_mono; ArgI_mono; AroA_mono; AroD_mono; AroF_mono; AroG_mono; AroH_mono; AroL_mono; AroM_mono; Asd_mono; AsnA_mono; AspC_mono; AstA_mono; AstB_mono; AstC_mono; AstD_mono; AstE_mono; AtpA_mono; AtpB_mono; AtpC_mono; AtpD_mono; AtpE_mono; AtpF_mono; AtpG_mono; AtpH_mono; AtpI_mono; Can_mono; Crr_mono; CvpA_mono; CynS_mono; CynT_mono; CynX_mono; CyoA_mono; CyoB_mono; CyoC_mono; CyoD_mono; CyoE_mono; CysA_mono; CysE_mono; CysK_mono; CysM_mono; CysP_mono; CysU_mono; CysW_mono; DapA_mono; DapB_mono; DapE_mono; DapF_mono; DctA_mono; DcuB_mono; DcuC_mono; Epd_mono; FbaA_mono; Fbp_mono; FdrA_mono; FocA_mono; FolD_mono; FrdA_mono; FrdB_mono; FrdC_mono; FrdD_mono; FumA_mono; FumB_mono; FumC_mono; GapA_mono; GdhA_mono; GlcB_mono; GlcD_mono; GlcE_mono; GlcF_mono; GlcG_mono; GlnA_mono; GlnG_mono; GlnL_mono; GltA_mono; GltB_mono; GltD_mono; GltF_mono; GlyA_mono; Gmk_mono; Gnd_mono; GpmA_mono; GuaA_mono; GuaB_mono; HflD_mono; HisA_mono; HisB_mono; HisC_mono; HisD_mono; HisF_mono; HisG_mono; HisH_mono; HisI_mono; HisL_mono; IaaA_mono; Icd_mono; IlvA_mono; IlvB_mono; IlvC_mono; IlvD_mono; IlvE_mono; IlvH_mono; IlvI_mono; IlvL_mono; IlvM_mono; IlvN_mono; IspE_mono; IvbL_mono; KgtP_mono; LdhA_mono; LeuA_mono; LeuB_mono; LeuC_mono; LeuD_mono; LeuL_mono; LldD_mono.
Boundary reactions, no compartment, leaves the system: LldP_mono; LldR_mono; LolB_mono; Lpd_mono; LysA_mono; LysC_mono; MaeB_mono; MalX_mono; MalY_mono; Mdh_mono; MetA_mono; MetB_mono; MetC_mono; MetE_mono; MetF_mono; MetH_mono; MetL_mono; Ndk_mono; NlpB_mono; NuoA_mono; NuoB_mono; NuoC_mono; NuoE_mono; NuoF_mono; NuoG_mono; NuoH_mono; NuoI_mono; NuoJ_mono; NuoK_mono; NuoL_mono; NuoM_mono; NuoN_mono; PabB_mono; Pck_mono; Pcm_mono; PdhR_mono; PfkA_mono; PfkB_mono; PflB_mono; PflC_mono; PflD_mono; Pgi_mono; Pgk_mono; PheA_mono; PheL_mono; PncA_mono; PntA_mono; PntB_mono; Ppa_mono; Ppc_mono; Ppk_mono; Pps_mono; Ppx_mono; ProA_mono; ProB_mono; ProC_mono; PrsA_mono; Pta_mono; PtsG_mono; PtsH_mono; PtsI_mono; PurA_mono; PurB_mono; PurC_mono; PurD_mono; PurE_mono; PurF_mono; PurH_mono; PurK_mono; PurL_mono; PurM_mono; PurN_mono; PurT_mono; PuuA_mono; PykA_mono; PykF_mono; PyrB_mono; PyrC_mono; PyrD_mono; PyrE_mono; PyrF_mono; PyrH_mono; PyrI_mono; PyrL_mono; RadA_mono; RpiA_mono; RpiB_mono; SdaA_mono; SdaB_mono; SdaC_mono; SdhA_mono; SdhB_mono; SdhC_mono; SdhD_mono; SerA_mono; SerB_mono; SerC_mono; SfcA_mono; SucA_mono; SucB_mono; SucC_mono; SucD_mono; SurE_mono; TalB_mono; TdcA_mono; TdcB_mono; TdcC_mono; TdcD_mono; TdcE_mono; TdcF_mono; TdcG_mono; ThrA_mono; ThrB_mono; ThrC_mono; ThrL_mono; TktA_mono; TktB_mono; TpiA_mono; TrpA_mono; TrpB_mono; TrpC_mono; TrpD_mono; TrpE_mono; TrpL_mono; TrpS_mono; TyrA_mono; TyrB_mono; UbiX_mono; XerC_mono; YahI_mono; YahJ_mono; YaiA_mono; YbaS_mono; YbaT_mono; YbcF_mono; YbcJ_mono; YbhE_mono; YciH_mono; YdiB_mono; YdiN_mono; YeaB_mono; YffB_mono; YghK_mono; YifL_mono; YigA_mono; YigB_mono; YlbF_mono; YliA_mono; YliB_mono; YliC_mono.
Boundary reactions, no compartment, leaves the system: YliD_mono; YneG_mono; YneH_mono; YpfN_mono; YqeA_mono; YtjC_mono; Zwf_mono; MeT_S11; MeST_S12; AcpT_tRNA_pos_47_acp3U; AcT_tRNA_pos_34_ac4C; EoR_tRNA_pos34_Q; HyL_tRNA_pos_34_ho5U; MeT_tRNA_pos_32_Cm; MeT_tRNA_pos_32_Um; MeT_tRNA_pos_37_m2A; MeT_tRNA_pos_37_m6A; MeT_tRNA_pos_37_m6t6A; Up_tRNA_pos_37_t6A; AceE_mono; AceF_mono; AceA_mono; AceA_tetra; AceF_AceE_dim_Lpd_dim; AdhE_40; ArgA_hexa; ArgB_dim; ArgD_dim; ArgE_dim; ArgG_tetra; AroC_tetra; AroD_dim; Asd_dim; AsnA_dim; AspC_dim; AtpF_AtpE_AtpB_AtpC_AtpD_AtpG_AtpA_AtpH_AtpI_cplx; CyoD_CyoA_CyoB_CyoC_cplx; CysE_hexa; DapA_tetra; DapB_tetra; DapD_dim; DapE_tetra; Eno_dim; FbaA_dim; Fbp_tetra; FolD_dim; FrdA_FrdB_FrdC_FrdD_cplx; GapA_tetra; GdhA_hexa; GltA_hexa; GltD_GltB_cplx_cplx; GlyA_tetra; Gmk_dim; Gnd_dim; GuaA_dim; GuaB_tetra; HisB_dim; HisC_dim; HisD_dim; HisG_hexa; HisH_HisF_cplx; IaaA_IaaA_cplx_cplx; Icd_dim; IlvD_dim; IlvE_hexa; IlvI_IlvH_cplx; IlvN_IlvB_cplx; LeuB_dim; LeuC_LeuD_cplx; Lpd_SucA_SucB_cplx; LysA_tetra; MaeB_hexa; Mdh_dim; MetA_dim; MetB_tetra; MetF_tetra; NuoN_NuoM_NuoL_NuoK_NuoJ_NuoI_NuoH_NuoG_NuoF_NuoE_NuoC_NuoB_NuoA_cplx; PflD_PflC_cplx; PheA_dim; PntB_PntA_cplx; Ppc_tetra; Pps_dim; ProA_tetra; ProB_hexa; ProC_deca; Pta_dim; PtsI_PtsH_Crr_PtsG_cplx; PurA_dim; PurC_tri; PurE_octa; PurF_tetra; PurK_dim; PurM_dim; PykA_PykF_cplx; PyrB_tri_PyrI_dim_cplx; PyrC_dim; PyrD_dim; PyrE_dim; PyrF_dim; PyrG_tetra; SdhC_SdhD_cplx_SdhA_SdhB_cplx_cplx; SerA_tetra; SerC_dim; SfcA_tetra; SucD_SucC_cplx; TalB_dim; ThrB_dim; TpiA_dim; TrpA_TrpB_dim; TrpD_dim; TrpE_TrpD_cplx; TyrA_dim; IscU_mono; cisGroES_hepta; IaaA_IaaA_cplx; GltD_GltB_cplx; SdhC_SdhD_SdhA_SdhB_cplx; Acetyl-CoA; ATP C10H12N5O13P3; H2O; Nicotinamide adenine dinucleotide; Nicotinamide adenine dinucleotide phosphate - reduced; 3pg; akg; e4p; f6p; g3p; g6p; oaa; pep; pyr; r5p; GTP C10H12N5O14P3; CTP C9H12N3O14P3; UTP C9H11N2O15P3; Phosphate; Diphosphate; thf; 10-Formyltetrahydrofolate; ala-L; arg-L; asn-L; asp-L; cys-L; gln-L; glu-L; gly; his-L; leu-L; lys-L.
Boundary reactions, no compartment, leaves the system: ile-L; met-L; pro-L; phe-L; ser-L; trp-L; tyr-L; thr-L; val-L.
Boundary reactions, 4Fe-4S, leaves the system: IscU_dim.
Boundary reactions, mitochondrion, leaves the system: RNase.
Boundary reactions, extracellular space, both ways: 5fthf; 5mta; C10H8O5; C9H9O4; ade; adocbl; S-Adenosyl-L-homocysteine; amet; dad-5; dmpp; fldox; Flavodoxin (reduced) - obsolete; gua; pydx5p; selnp; so4; spmd; Oxidized thioredoxin; Reduced thioredoxin; tyr-D; glc-D.
Boundary reactions, no compartment, both ways: AcT_EF-TU; AcT_tRNA_pos_34_ac4C; AcpT_tRNA_pos_47_acp3U; DU_23S_2449; EoR_tRNA_pos34_Q; HyL_tRNA_pos_34_ho5U; MeST_S12; MeT_16S_1402; MeT_16S_1407; MeT_16S_1516; MeT_16S_527; MeT_16S_966; MeT_23S_1618; MeT_23S_1835; MeT_23S_1962; MeT_23S_2030; MeT_23S_2069; MeT_23S_2445; MeT_23S_2498; MeT_23S_2503; MeT_EF-TU; MeT_L16; MeT_L33; MeT_L7/L12; MeT_S11; MeT_tRNA_pos_32_Cm; MeT_tRNA_pos_32_Um; MeT_tRNA_pos_37_m2A; MeT_tRNA_pos_37_m6A; MeT_tRNA_pos_37_m6t6A; RNase_m16; RNase_m23; Up_tRNA_pos_37_t6A; pre_Q0; PyrE_mono.
Boundary reactions, mitochondrion, both ways: RNase.
Boundary reactions, no compartment, closed by default: Eno_mono.
Boundary reactions, extracellular space, leaves the system: lac-D.